908937.9 (emmamglass/PATHGENN): fatty acid beta-oxidation II (peroxisome)
Organism: Prevotella dentalis DSM 3688
3 reactions and 2 genes.
The model file names no subsystems; reactions are grouped by the subsystem or pathway that their identifiers have in BiGG, VMH, KEGG or MetaCyc, so a group may be only a fragment of its pathway.
The model names genes by KEGG entries, such as fnu:FN1424. These are probably homologs, not this organism's own genes.

- O2 + Hexanoyl-CoA -> H2O2 + (2E)-Hexenoyl-CoA in the cytosol. Acyl-Coa Oxidase (EC 1.3.3.6), encoded by fnu:FN1424 or lbj:LBJ_1648.
- Myristoyl-CoA + O2 -> (2E)-Tetradecenoyl-CoA + H2O2 in the cytosol. Acyl-Coa Oxidase (EC 1.3.3.6), encoded by lbj:LBJ_1648.
- O2 + Palmitoyl-CoA -> (2E)-Hexadecenoyl-CoA + H2O2 in the cytosol. Acyl-Coa Oxidase (EC 1.3.3.6), encoded by lbj:LBJ_1648.